1124_or_mb1_mdr_rdr_dp_mb2_lib_bz_fix (JorgeAEP/JorgeEspejel_MasterThesis): Starch and sucrose metabolism
Organism: an organism or community that the file does not name
7 reactions and 6 genes.
The model file names no subsystems; reactions are grouped by the subsystem or pathway that their identifiers have in BiGG, VMH, KEGG or MetaCyc, so a group may be only a fragment of its pathway.

1. Beta-glucosidase, EC 3.2.1.21, 3.2.1.74
   Cellobiose + H2O <-> 2 D-Glucose  (cytosol)
   Genes: NDLJNA_00255 or NDLJNA_01213

2. Maltose 6  phosphate glucosidase, EC 3.2.1.122
   H2O + Maltose 6'-phosphate <-> D-Glucose 6-phosphate + D-Glucose  (cytosol)

3. Beta-fructofuranosidase
   H2O + Alpha,alpha'-Trehalose 6-phosphate <-> D-Fructose + D-Glucose 6-phosphate  (cytosol)

4. Alpha glucosidase, EC 3.2.1.20
   H2O + Maltose -> 2 D-Glucose  (cytosol)
   Genes: NDLJNA_04282

5. Maltose phosphorylase, EC 2.4.1.8
   Maltose + Phosphate -> Beta D Glucose 1 phosphate + D-Glucose  (cytosol)
   Genes: NDLJNA_01885

6. PGMT_2
   Beta D Glucose 1 phosphate -> D-Glucose 6-phosphate  (cytosol)
   Genes: NDLJNA_01884

7. MNXR86162
   Maltose + Phosphate -> H2O + Maltose 6'-phosphate  (cytosol)
   Genes: NDLJNA_03269